methylglyoxal degradation VI in an organism or community that the file does not name
Subsystem of Prokaryote_Universal (emmamglass/reconstructor), a genome-scale metabolic model of an organism or community that the file does not name. It holds 4 reactions.
The model file names no subsystems; reactions are grouped by the subsystem or pathway that their identifiers have in BiGG, VMH, KEGG or MetaCyc, so a group may be only a fragment of its pathway.

- NAD + (R)-1,2-Propanediol ⇌ NADH + H+ + D-Lactaldehyde in the cytosol. (R)-Propane-1,2-diol:NAD+ oxidoreductase (EC 1.1.1.77), no gene assigned.
- D-Lactate + 2 Cytochromes-C-Oxidized ⇌ Pyruvate + 2 H+ + 2 A-REDUCED-TORY-PROTEIN in the cytosol. D-Lactate Dehydrogenase (Cytochrome) (EC 1.1.2.4), no gene assigned.
- D-Lactate + 2 Cytochromes-C-Oxidized ⇌ Pyruvate + 2 H+ + 2 A-REDUCED-TORY-PROTEIN in the cytosol. D-Lactate Dehydrogenase (Cytochrome) (EC 1.1.2.4), no gene assigned.
- D-Lactate + 2 Cytochromes-C-Oxidized ⇌ Pyruvate + 2 H+ + 2 A-REDUCED-TORY-PROTEIN in the cytosol. Lactic Acid Dehydrogenase (EC 1.1.2.4), no gene assigned.